Methane metabolism in Staphylococcus pseudintermedius HKU10 03
Subsystem of AGORA2 Staphylococcus pseudintermedius HKU10 03, a genome-scale metabolic model of Staphylococcus pseudintermedius HKU10 03, version 2.01. It holds 4 reactions and 4 genes.

- formaldehyde + D-ribulose 5-phosphate(2-) ⇌ D-arabino-6-Phospho-hex-3-ulose in the cytosol. D-arabino-3-Hexulose 6-phosphate formaldehyde-lyase (EC 4.1.2.43), encoded by SPSINT_RS01330. MetaNetX MNXR5933.
- D-arabino-6-Phospho-hex-3-ulose ⇌ D-Fructose 6-phosphate in the cytosol. 6-phospho-3-hexuloisomerase (EC 5.3.1.27), encoded by SPSINT_RS01335 or P3U61_RS00395. MetaNetX MNXR85335.
- alpha,beta-Dihydroxyethyl-ThDP + formaldehyde ⇌ glycerone + H+ + Thiamine diphosphate in the cytosol. alpha,beta-Dihydroxyethyl-TPP:formaldehyde glycolaldehydetransferase, encoded by WP_015729157.1.
- formaldehyde + D-xylulose 5-phosphate(2-) ⇌ glycerone + Glyceraldehyde 3-phosphate in the cytosol. D-Xylulose-5-phosphate:formaldehyde glycolaldehydetransferase, encoded by WP_015729157.1.

Genes: SPSINT_RS01335, P3U61_RS00395, SPSINT_RS01330, WP_015729157.1